One subsystem of KBase model GCF_001456065.2, a genome-scale metabolic model of Clostridium butyricum: 13 reactions and 9 genes.
The model file names no subsystems; reactions are grouped by the subsystem or pathway that their identifiers have in BiGG, VMH, KEGG or MetaCyc, so a group may be only a fragment of its pathway.

reaction | equation | compartment | EC | gene rule | PMID
dimethyallyl diphosphate:NADP+ oxidoreductase | NADPH + H+ + 1-Hydroxy-2-methyl-2-butenyl 4-diphosphate => H2O + NADP + DMAPP | cytosol | 1.17.1.2 | ATN24_RS09815 | -
Isopentenyl-diphosphate delta3-delta2-isomerase | Isopentenyldiphosphate <=> DMAPP | cytosol | 5.3.3.2 | ATN24_RS01605 | -
Dimethylallyl-diphosphate:isopentenyl-diphosphate | Isopentenyldiphosphate + DMAPP => PPi + H+ + Geranyldiphosphate | cytosol | 2.5.1.1 | ATN24_RS12000 | -
Geranyl-diphosphate:isopentenyl-diphosphate geranyltrans-transferase | Isopentenyldiphosphate + Geranyldiphosphate => PPi + H+ + Farnesyldiphosphate | cytosol | 2.5.1.10 | ATN24_RS12000 | -
Undecaprenyl diphosphate synthase | 8 Isopentenyldiphosphate + Farnesyldiphosphate <=> 8 PPi + 8 H+ + Bactoprenyl diphosphate | cytosol | 2.5.1.31 | ATN24_RS07595 and ATN24_RS14160 | -
(2E,6E)-farnesyl-diphosphate:isopentenyl-diphosphate farnesyltranstransferase (adding 3 isopentenyl units) | 3 Isopentenyldiphosphate + Farnesyldiphosphate => 3 PPi + 3 H+ + all-trans-Hexaprenyl diphosphate | cytosol | 2.5.1.83 | - | -
1-Deoxy-D-xylulose-5-phosphate isomeroreductase | NADP + 2-C-methyl-D-erythritol4-phosphate <=> NADPH + H+ + 1-deoxy-D-xylulose5-phosphate | cytosol | 1.1.1.267 | ATN24_RS07610 | -
1-hydroxy-2-methyl-2-(E)-butenyl 4-diphosphate reductase (dmpp) | NADH + H+ + 1-Hydroxy-2-methyl-2-butenyl 4-diphosphate => H2O + NAD + DMAPP | cytosol | 1.17.1.2 | ATN24_RS09815 | -
isopentenyl-diphosphate:NAD+ oxidoreductase | NADH + H+ + 1-Hydroxy-2-methyl-2-butenyl 4-diphosphate => H2O + NAD + Isopentenyldiphosphate | cytosol | 1.17.1.2 | ATN24_RS09815 | -
CTP: 2-C-Methyl-D-erythritol 4-phosphate cytidylyltransferase | CTP + 2-C-methyl-D-erythritol4-phosphate <=> PPi + 4--cytidine5-diphospho-2-C-methyl-D-erythritol | cytosol | 2.7.7.60 | ATN24_RS02305 | -
ATP:4-(Cytidine 5'-diphospho)-2-C-methyl-D-erythritol 2-phosphotransferase | ATP + 4--cytidine5-diphospho-2-C-methyl-D-erythritol <=> ADP + H+ + 2-phospho-4--cytidine5-diphospho-2-C-methyl-D-erythritol | cytosol | 2.7.1.148 | ATN24_RS03685 | -
2-Phospho-4-(cytidine 5'-diphospho)-2-C-methyl-D-erythritol CMP-lyase (cyclizing) | 2-phospho-4--cytidine5-diphospho-2-C-methyl-D-erythritol <=> CMP + 2-C-methyl-D-erythritol2-4-cyclodiphosphate | cytosol | 4.6.1.12 | ATN24_RS02990 | -
isopentenyl-diphosphate:NAD(P)+ oxidoreductase | NADPH + H+ + 1-Hydroxy-2-methyl-2-butenyl 4-diphosphate => H2O + NADP + Isopentenyldiphosphate | cytosol | 1.17.1.2 | ATN24_RS09815 | -

Genes: ATN24_RS09815, ATN24_RS07610, ATN24_RS01605, ATN24_RS02990, ATN24_RS03685, ATN24_RS02305, ATN24_RS12000, ATN24_RS07595, ATN24_RS14160

Subsystem: Terpenoid backbone biosynthesis